Inositol phosphate metabolism - Escherichia coli O9 HS (commensal)
KEGG pathway ecx00562
Organism: Escherichia coli O9 HS (commensal) (Prokaryotes > Bacteria > Enterobacteria > Escherichia)
Projected from a reference pathway through KEGG orthologs, so not all of it need apply to this organism.
Class: Metabolism > Carbohydrate metabolism

Reactions
1D-myo-Inositol 3-phosphate => myo-Inositol. 1D-myo-Inositol 3-phosphate + H2O <=> myo-Inositol + Orthophosphate (R01187, EC 3.1.3.25). Catalysed by myo-inositol-1(or 4)-monophosphatase: suhB (EcHS_A2685).
Inositol 1-phosphate => myo-Inositol. Inositol 1-phosphate + H2O <=> myo-Inositol + Orthophosphate (R01185, EC 3.1.3.25). Catalysed by myo-inositol-1(or 4)-monophosphatase: suhB.
Glycerone phosphate => D-Glyceraldehyde 3-phosphate. D-Glyceraldehyde 3-phosphate <=> Glycerone phosphate (R01015, EC 5.3.1.1). Catalysed by triosephosphate isomerase (TIM): tpiA (EcHS_A4150).
myo-Inositol 4-phosphate => myo-Inositol. myo-Inositol 4-phosphate + H2O <=> myo-Inositol + Orthophosphate (R01186, EC 3.1.3.25). Catalysed by myo-inositol-1(or 4)-monophosphatase: suhB.
Phytic acid => Inositol 1,2,3,5,6-pentakisphosphate. Phytic acid + H2O <=> Inositol 1,2,3,5,6-pentakisphosphate + Orthophosphate (R03372, EC 3.1.3.26). Catalysed by 4-phytase / acid phosphatase: appA (EcHS_A1089).
